One subsystem of AOryzifermentans (Anna-cell/mimeco), a genome-scale metabolic model of an organism or community that the file does not name: 34 reactions and 12 genes.

1. ATP:acetate phosphotransferase, EC 2.7.2.15, 2.7.2.1
   ATP + Acetate <-> ADP + Acetylphosphate  (cytosol)
   Genes: WP_089179116.1
   KEGG R00315; MetaNetX MNXR95269

2. 2-phospho-D-glycerate hydro-lyase (phosphoenolpyruvate-forming), EC 4.2.1.11
   2-Phospho-D-glycerate <-> H2O + Phosphoenolpyruvate  (cytosol)
   Genes: WP_035351467.1
   KEGG R00658; MetaNetX MNXR97932

3. ATP:pyruvate 2-O-phosphotransferase, EC 2.7.1.40
   H+ + ADP + Phosphoenolpyruvate -> Pyruvate + ATP  (cytosol)
   Genes: WP_006117137.1
   KEGG R00200; MetaNetX MNXR103371

4. (S)-Lactate:NAD+ oxidoreductase, EC 1.1.1.27
   NAD + L-Lactate <-> H+ + Pyruvate + NADH  (cytosol)
   Genes: WP_063353527.1
   KEGG R00703; MetaNetX MNXR101040

5. GTP:pyruvate 2-O-phosphotransferase, EC 2.7.1.40
   H+ + Phosphoenolpyruvate + GDP -> Pyruvate + GTP  (cytosol)
   Genes: WP_006117137.1
   KEGG R00430; MetaNetX MNXR100460

6. CTP:pyruvate 2-O-phosphotransferase, EC 2.7.1.40
   H+ + Phosphoenolpyruvate + CDP -> Pyruvate + CTP  (cytosol)
   Genes: WP_006117137.1
   KEGG R00572; MetaNetX MNXR103373

7. UTP:pyruvate 2-O-phosphotransferase, EC 2.7.1.40
   H+ + UDP + Phosphoenolpyruvate -> Pyruvate + UTP  (cytosol)
   Genes: WP_006117137.1
   KEGG R00659; MetaNetX MNXR103372

8. ITP:pyruvate 2-O-phosphotransferase, EC 2.7.1.40
   H+ + Phosphoenolpyruvate + IDP -> Pyruvate + ITP  (cytosol)
   Genes: WP_006117137.1
   KEGG R00724; MetaNetX MNXR103374

9. dATP:pyruvate 2-O-phosphotransferase, EC 2.7.1.40
   H+ + Phosphoenolpyruvate + dADP -> Pyruvate + dATP  (cytosol)
   Genes: WP_006117137.1
   KEGG R01138; MetaNetX MNXR97145

10. dGTP:pyruvate 2-O-phosphotransferase, EC 2.7.1.40
   H+ + Phosphoenolpyruvate + dGDP -> Pyruvate + dGTP  (cytosol)
   Genes: WP_006117137.1
   KEGG R01858; MetaNetX MNXR95613

11. NTP:pyruvate O2-phosphotransferase, EC 2.7.1.40
   H+ + Phosphoenolpyruvate + NDP -> Pyruvate + NTP  (cytosol)
   Genes: WP_006117137.1
   KEGG R02320; MetaNetX MNXR107441

12. D-glucose-6-phosphate aldose-ketose-isomerase, EC 5.3.1.9
   D-glucose-6-phosphate <-> D-fructose-6-phosphate  (cytosol)
   KEGG R00771; MetaNetX MNXR106678

13. D-Fructose 6-phosphate:D-glyceraldehyde-3-phosphate glycolaldehyde transferase, EC 2.2.1.1
   D-fructose-6-phosphate + Glyceraldehyde3-phosphate <-> D-Xylulose5-phosphate + D-Erythrose4-phosphate  (cytosol)
   Genes: WP_089178333.1 or WP_089179569.1
   KEGG R01067; MetaNetX MNXR106812

14. D-Ribulose-5-phosphate 3-epimerase, EC 5.1.3.1
   D-Ribulose5-phosphate <-> D-Xylulose5-phosphate  (cytosol)
   Genes: WP_006116109.1
   KEGG R01529; MetaNetX MNXR104083

15. Sedoheptulose-7-phosphate:D-glyceraldehyde-3-phosphate glycolaldehyde transferase, EC 2.2.1.1
   Glyceraldehyde3-phosphate + Sedoheptulose7-phosphate <-> ribose-5-phosphate + D-Xylulose5-phosphate  (cytosol)
   Genes: WP_089178333.1 or WP_089179569.1
   MetaNetX MNXR107105

16. D-ribose-5-phosphate aldose-ketose-isomerase, EC 5.3.1.6
   ribose-5-phosphate <-> D-Ribulose5-phosphate  (cytosol)
   Genes: WP_006115829.1
   MetaNetX MNXR106809

17. D-ribose-5-phosphate aldose-ketose-isomerase, EC 5.3.1.6
   alpha-D-Ribose 5-phosphate <-> D-Ribulose5-phosphate  (cytosol)
   Genes: WP_006115829.1

18. sedoheptulose-7-phosphate:D-glyceraldehyde-3-phosphate glycolaldehydetransferase, EC 2.2.1.1
   ribose-5-phosphate + Aminofructose 6-phosphate <-> Sedoheptulose7-phosphate + Iminoerythrose 4-phosphate  (cytosol)
   Genes: WP_089178333.1 or WP_089179569.1
   MetaNetX MNXR110376

19. sedoheptulose-7-phosphate:D-glyceraldehyde-3-phosphate glyceronetransferase, EC 2.2.1.2
   Glyceraldehyde3-phosphate + Sedoheptulose7-phosphate <-> D-fructose-6-phosphate + D-Erythrose4-phosphate  (cytosol)
   Genes: WP_089179570.1
   KEGG R08575; MetaNetX MNXR112107

20. beta-D-Glucose 6-phosphate ketol-isomerase, EC 5.3.1.9
   beta-D-Glucose 6-phosphate <-> D-fructose-6-phosphate  (cytosol)

21. beta-D-Fructose 6-phosphate:D-glyceraldehyde-3-phosphate glycolaldehyde transferase, EC 2.2.1.1
   Glyceraldehyde3-phosphate + 6-O-phosphonato-beta-D-fructofuranose <-> D-Xylulose5-phosphate + D-Erythrose4-phosphate  (cytosol)
   Genes: WP_089178333.1 or WP_089179569.1

22. D-xylulose-5-phosphate:thiamin diphosphate glycolaldehydetransferase, EC 2.2.1.1
   TPP + D-Xylulose5-phosphate <-> Glyceraldehyde3-phosphate + 2-(1,2-Dihydroxyethyl)-TPP  (cytosol)
   Genes: WP_089178333.1 or WP_089179569.1
   KEGG R06861; MetaNetX MNXR110598

23. D-Glyceraldehyde-3-phosphate:NAD+ oxidoreductase(phosphorylating), EC 1.2.1.12
   Phosphate + NAD + Glyceraldehyde3-phosphate <-> H+ + NADH + 1,3-Bisphospho-D-glycerate  (cytosol)
   Genes: WP_006116628.1
   KEGG R01061; MetaNetX MNXR100040

24. ATP:3-phospho-D-glycerate 1-phosphotransferase, EC 2.7.2.3
   ATP + 3-Phosphoglycerate <-> ADP + 1,3-Bisphospho-D-glycerate  (cytosol)
   Genes: WP_006116627.1
   KEGG R01512; MetaNetX MNXR102538

25. Sedoheptulose-7-phosphate:D-glyceraldehyde-3-phosphate glycolaldehyde transferase, EC 2.2.1.1
   Glyceraldehyde3-phosphate + Sedoheptulose7-phosphate <-> D-Xylulose5-phosphate + alpha-D-Ribose 5-phosphate  (cytosol)
   Genes: WP_089178333.1 or WP_089179569.1

26. sedoheptulose-7-phosphate:D-glyceraldehyde-3-phosphate glycolaldehydetransferase, EC 2.2.1.1
   Aminofructose 6-phosphate + alpha-D-Ribose 5-phosphate <-> Sedoheptulose7-phosphate + Iminoerythrose 4-phosphate  (cytosol)
   Genes: WP_089178333.1 or WP_089179569.1

27. D-Sedoheptulose-7-phosphate:thiamin diphosphate glycolaldehydetransferase, EC 2.2.1.1
   TPP + Sedoheptulose7-phosphate <-> ribose-5-phosphate + 2-(1,2-Dihydroxyethyl)-TPP  (cytosol)
   Genes: WP_089178333.1 or WP_089179569.1
   MetaNetX MNXR110600

28. D-Sedoheptulose-7-phosphate:thiamin diphosphate glycolaldehydetransferase, EC 2.2.1.1
   TPP + Sedoheptulose7-phosphate <-> 2-(1,2-Dihydroxyethyl)-TPP + alpha-D-Ribose 5-phosphate  (cytosol)
   Genes: WP_089178333.1 or WP_089179569.1

29. 2-Phospho-D-glycerate 2,3-phosphomutase, EC 5.4.2.12
   2-Phospho-D-glycerate <-> 3-Phosphoglycerate  (cytosol)
   Genes: WP_089178852.1
   KEGG R01518; MetaNetX MNXR102547

30. alpha-D-Glucose 6-phosphate ketol-isomerase, EC 5.3.1.9
   D-glucose-6-phosphate <-> beta-D-Glucose 6-phosphate  (cytosol)

31. 3-Mercaptolactate:NAD+ oxidoreductase, EC 1.1.1.27
   NAD + 3-Mercaptolactate <-> H+ + NADH + Mercaptopyruvate  (cytosol)
   Genes: WP_063353527.1
   KEGG R03104; MetaNetX MNXR107949

32. 3-Phospho-D-erythronate hydro-lyase, EC 4.2.1.11
   3-Phospho-D-erythronate <-> H2O + Phosphoenol-4-deoxy-3-tetrulosonate  (cytosol)
   Genes: WP_035351467.1
   KEGG R04206; MetaNetX MNXR108733

33. alpha-D-Glucose 6-phosphate ketol-isomerase, EC 5.3.1.9
   6-O-phosphonato-alpha-D-glucopyranose <-> 6-O-phosphonato-beta-D-fructofuranose  (cytosol)

34. Ribulose Phosphate 3 Epimerase, EC 5.1.3.1
   L-ribulose-5-phosphate <-> L-Xylulose 5-phosphate  (cytosol)
   Genes: WP_006116109.1

Genes: WP_006117137.1, WP_089179116.1, WP_035351467.1, WP_063353527.1, WP_006115829.1, WP_006116628.1, WP_089178333.1, WP_089179569.1, WP_006116627.1, WP_089178852.1, WP_006116109.1, WP_089179570.1

Subsystem: BIFIDOSHUNT2